One subsystem of model_Bpertussis_diamond_auto (BioSystemsUM/merlinv4_paper), a genome-scale metabolic model of an organism or community that the file does not name: 61 reactions and 37 genes.

1. ATP + GDP <=> ADP + GTP, EC 2.7.4.6
   ATP + GDP <=> ADP + GTP  (inside)
   Genes: BP2202

2. ATP + IDP <=> ADP + ITP, EC 2.7.4.6
   ATP + IDP <=> ITP + ADP  (inside)
   Genes: BP2202

3. ITP + H2O <=> IMP + Diphosphate, EC 3.6.1.8, 3.6.1.66
   H2O + ITP <=> Diphosphate + IMP  (inside)
   Genes: BP1593

4. IMP + H2O <=> Inosine + Orthophosphate, EC 3.1.3.99, 3.1.3.5
   H2O + IMP <=> Inosine + Orthophosphate  (inside)
   Genes: BP1719

5. Adenosine + H2O <=> Inosine + Ammonia, EC 3.5.4.4
   H2O + Adenosine <=> Ammonia + Inosine  (inside)
   Genes: BP1148

6. Inosine + Orthophosphate <=> Hypoxanthine + alpha-D-Ribose 1-phosphate, EC 2.4.2.1, 2.4.2.15
   Inosine + Orthophosphate <=> alpha-D-Ribose 1-phosphate + Hypoxanthine  (inside)
   Genes: BP1148

7. Deoxyinosine + Orthophosphate <=> Hypoxanthine + 2-Deoxy-D-ribose 1-phosphate, EC 2.4.2.1, 2.4.2.4
   Deoxyinosine + Orthophosphate <=> 2-Deoxy-D-ribose 1-phosphate + Hypoxanthine  (inside)
   Genes: BP1148

8. Deoxyadenosine + Orthophosphate <=> Adenine + 2-Deoxy-D-ribose 1-phosphate, EC 2.4.2.1
   Deoxyadenosine + Orthophosphate <=> Adenine + 2-Deoxy-D-ribose 1-phosphate  (inside)
   Genes: BP1148

9. AMP + Diphosphate <=> Adenine + 5-Phospho-alpha-D-ribose 1-diphosphate, EC 2.4.2.7, 2.4.2.8
   Diphosphate + AMP <=> Adenine + 5-Phospho-alpha-D-ribose 1-diphosphate  (inside)
   Genes: BP0264

10. ATP + D-Ribose 5-phosphate <=> AMP + 5-Phospho-alpha-D-ribose 1-diphosphate, EC 2.7.6.1
   ATP + D-Ribose 5-phosphate <=> AMP + 5-Phospho-alpha-D-ribose 1-diphosphate  (inside)
   Genes: BP3125

11. 1-(5'-Phosphoribosyl)-5-amino-4-imidazolecarboxamide + Diphosphate <=> 5-Amino-4-imidazolecarboxyamide + 5-Phospho-alpha-D-ribose 1-diphosphate, EC 2.4.2.7
   1-(5'-Phosphoribosyl)-5-amino-4-imidazolecarboxamide + Diphosphate <=> 5-Phospho-alpha-D-ribose 1-diphosphate + 5-Amino-4-imidazolecarboxyamide  (inside)
   Genes: BP0264

12. GMP + Diphosphate <=> Guanine + 5-Phospho-alpha-D-ribose 1-diphosphate, EC 2.4.2.7, 2.4.2.8, 2.4.2.22
   Diphosphate + GMP <=> Guanine + 5-Phospho-alpha-D-ribose 1-diphosphate  (inside)
   Genes: BP0264

13. 5-Phosphoribosylamine + Diphosphate + L-Glutamate <=> L-Glutamine + 5-Phospho-alpha-D-ribose 1-diphosphate + H2O, EC 2.4.2.14
   Diphosphate + L-Glutamate + 5-Phosphoribosylamine <=> H2O + 5-Phospho-alpha-D-ribose 1-diphosphate + L-Glutamine  (inside)
   Genes: BP1415

14. ATP + 5'-Phosphoribosyl-N-formylglycinamide + L-Glutamine + H2O <=> ADP + Orthophosphate + 2-(Formamido)-N1-(5'-phosphoribosyl)acetamidine + L-Glutamate, EC 6.3.5.3
   H2O + ATP + 5'-Phosphoribosyl-N-formylglycinamide + L-Glutamine <=> L-Glutamate + ADP + 2-(Formamido)-N1-(5'-phosphoribosyl)acetamidine + Orthophosphate  (inside)
   Genes: BP2668

15. ATP + Xanthosine 5'-phosphate + L-Glutamine + H2O <=> AMP + Diphosphate + GMP + L-Glutamate, EC 6.3.5.2
   H2O + Xanthosine 5'-phosphate + ATP + L-Glutamine <=> Diphosphate + L-Glutamate + AMP + GMP  (inside)
   Genes: BP2624

16. ATP + Xanthosine 5'-phosphate + Ammonia <=> AMP + Diphosphate + GMP, EC 6.3.5.2
   Xanthosine 5'-phosphate + Ammonia + ATP <=> Diphosphate + AMP + GMP  (inside)
   Genes: BP2624

17. GMP + H2O <=> Guanosine + Orthophosphate, EC 3.1.3.5
   H2O + GMP <=> Guanosine + Orthophosphate  (inside)
   Genes: BP1719

18. Guanosine + Orthophosphate <=> Guanine + alpha-D-Ribose 1-phosphate, EC 2.4.2.1, 2.4.2.15
   Guanosine + Orthophosphate <=> Guanine + alpha-D-Ribose 1-phosphate  (inside)
   Genes: BP1148

19. Deoxyguanosine + Orthophosphate <=> Guanine + 2-Deoxy-D-ribose 1-phosphate, EC 2.4.2.1, 2.4.2.4
   Orthophosphate + Deoxyguanosine <=> Guanine + 2-Deoxy-D-ribose 1-phosphate  (inside)
   Genes: BP1148

20. Xanthosine + Orthophosphate <=> Xanthine + alpha-D-Ribose 1-phosphate, EC 2.4.2.1
   Xanthosine + Orthophosphate <=> Xanthine + alpha-D-Ribose 1-phosphate  (inside)
   Genes: BP1148

21. Adenosine + Orthophosphate <=> Adenine + alpha-D-Ribose 1-phosphate, EC 2.4.2.1
   Adenosine + Orthophosphate <=> Adenine + alpha-D-Ribose 1-phosphate  (inside)
   Genes: BP1148

22. AMP + H2O <=> Adenine + D-Ribose 5-phosphate, EC 3.2.2.4
   H2O + AMP <=> Adenine + D-Ribose 5-phosphate  (inside)
   Genes: BP1583

23. ATP + GMP <=> ADP + GDP, EC 2.7.4.8
   ATP + GMP <=> ADP + GDP  (inside)
   Genes: BP1578

24. ATP + 2-(Formamido)-N1-(5'-phosphoribosyl)acetamidine <=> ADP + Orthophosphate + Aminoimidazole ribotide, EC 6.3.3.1
   ATP + 2-(Formamido)-N1-(5'-phosphoribosyl)acetamidine <=> ADP + Aminoimidazole ribotide + Orthophosphate  (inside)
   Genes: BP0242

25. ATP + Aminoimidazole ribotide + HCO3- <=> ADP + Orthophosphate + 5-Carboxyamino-1-(5-phospho-D-ribosyl)imidazole, EC 6.3.4.18
   ATP + Aminoimidazole ribotide + HCO3- <=> 5-Carboxyamino-1-(5-phospho-D-ribosyl)imidazole + ADP + Orthophosphate  (inside)
   Genes: BP1527

26. 5-Carboxyamino-1-(5-phospho-D-ribosyl)imidazole <=> 1-(5-Phospho-D-ribosyl)-5-amino-4-imidazolecarboxylate, EC 5.4.99.18
   5-Carboxyamino-1-(5-phospho-D-ribosyl)imidazole <=> 1-(5-Phospho-D-ribosyl)-5-amino-4-imidazolecarboxylate  (inside)
   Genes: BP1526

27. ATP + 1-(5-Phospho-D-ribosyl)-5-amino-4-imidazolecarboxylate + L-Aspartate <=> ADP + Orthophosphate + 1-(5'-Phosphoribosyl)-5-amino-4-(N-succinocarboxamide)-imidazole, EC 6.3.2.6
   L-Aspartate + ATP + 1-(5-Phospho-D-ribosyl)-5-amino-4-imidazolecarboxylate <=> ADP + Orthophosphate + 1-(5'-Phosphoribosyl)-5-amino-4-(N-succinocarboxamide)-imidazole  (inside)
   Genes: BP1521

28. 1-(5'-Phosphoribosyl)-5-amino-4-(N-succinocarboxamide)-imidazole <=> Fumarate + 1-(5'-Phosphoribosyl)-5-amino-4-imidazolecarboxamide, EC 4.3.2.2
   1-(5'-Phosphoribosyl)-5-amino-4-(N-succinocarboxamide)-imidazole <=> 1-(5'-Phosphoribosyl)-5-amino-4-imidazolecarboxamide + Fumarate  (inside)
   Genes: BP2890

29. N6-(1,2-Dicarboxyethyl)-AMP <=> Fumarate + AMP, EC 4.3.2.2
   N6-(1,2-Dicarboxyethyl)-AMP <=> AMP + Fumarate  (inside)
   Genes: BP2890

30. IMP + NAD+ + H2O <=> Xanthosine 5'-phosphate + NADH + H+, EC 1.1.1.205
   H2O + NAD+ + IMP <=> Xanthosine 5'-phosphate + H+ + NADH  (inside)
   Genes: BP2625

31. XTP + H2O <=> Xanthosine 5'-phosphate + Diphosphate, EC 3.6.1.66
   H2O + XTP <=> Diphosphate + Xanthosine 5'-phosphate  (inside)
   Genes: BP1593

32. Xanthosine 5'-phosphate + H2O <=> Xanthosine + Orthophosphate, EC 3.1.3.5
   H2O + Xanthosine 5'-phosphate <=> Xanthosine + Orthophosphate  (inside)
   Genes: BP1719

33. GTP + IMP + L-Aspartate <=> GDP + Orthophosphate + N6-(1,2-Dicarboxyethyl)-AMP, EC 6.3.4.4
   L-Aspartate + GTP + IMP <=> N6-(1,2-Dicarboxyethyl)-AMP + GDP + Orthophosphate  (inside)
   Genes: BP2188

34. (S)-Ureidoglycolate <=> Glyoxylate + Urea, EC 4.3.2.3
   (S)-Ureidoglycolate <=> Urea + Glyoxylate  (inside)
   Genes: BP1670

35. Urea + H2O <=> CO2 + 2 Ammonia, EC 3.5.1.5
   Urea + H2O <=> 2 Ammonia + CO2  (inside)
   Genes: BP3169 or BP3171 or BP3168

36. ATP + dGMP <=> ADP + dGDP, EC 2.7.4.8, 2.7.4.12
   dGMP + ATP <=> ADP + dGDP  (inside)
   Genes: BP1578

37. dGTP + Pyruvate <=> dGDP + Phosphoenolpyruvate, EC 2.7.1.40
   Pyruvate + dGTP <=> Phosphoenolpyruvate + dGDP  (inside)
   Genes: BP3333

38. dATP + Pyruvate <=> dADP + Phosphoenolpyruvate, EC 2.7.1.40
   dATP + Pyruvate <=> Phosphoenolpyruvate + dADP  (inside)
   Genes: BP3333

39. ATP + Pyruvate <=> ADP + Phosphoenolpyruvate, EC 2.7.1.40
   ATP + Pyruvate <=> Phosphoenolpyruvate + ADP  (inside)
   Genes: BP3333

40. GTP + Pyruvate <=> GDP + Phosphoenolpyruvate, EC 2.7.1.40
   GTP + Pyruvate <=> Phosphoenolpyruvate + GDP  (inside)
   Genes: BP3333

41. ATP + dAMP <=> ADP + dADP, EC 2.7.4.3, 2.7.4.11
   ATP + dAMP <=> ADP + dADP  (inside)
   Genes: BP2769

42. ATP + dADP <=> ADP + dATP, EC 2.7.4.6
   dADP + ATP <=> ADP + dATP  (inside)
   Genes: BP2202

43. dADP + Thioredoxin disulfide + H2O <=> Thioredoxin + ADP, EC 1.17.4.1
   H2O + dADP + Thioredoxin disulfide <=> ADP + Thioredoxin  (inside)
   Genes: BP2984 or BP2983

44. dGDP + Thioredoxin disulfide + H2O <=> GDP + Thioredoxin, EC 1.17.4.1
   H2O + dGDP + Thioredoxin disulfide <=> GDP + Thioredoxin  (inside)
   Genes: BP2983 or BP2984

45. ATP + dGDP <=> ADP + dGTP, EC 2.7.4.6
   ATP + dGDP <=> ADP + dGTP  (inside)
   Genes: BP2202

46. 3',5'-Cyclic AMP + H2O <=> AMP, EC 3.1.4.17, 3.1.4.53
   H2O + 3',5'-Cyclic AMP <=> AMP  (inside)
   Genes: BP0123 or BP3747

47. dGMP + H2O <=> Deoxyguanosine + Orthophosphate, EC 3.1.3.89, 3.1.3.5
   dGMP + H2O <=> Orthophosphate + Deoxyguanosine  (inside)
   Genes: BP1719

48. Oxamate + H2O <=> Oxalate + Ammonia, EC 3.5.1.126
   H2O + Oxamate <=> Ammonia + Oxalate  (inside)
   Genes: BP3052 or BP2693

49. ATP + dIDP <=> ADP + dITP, EC 2.7.4.6
   dIDP + ATP <=> dITP + ADP  (inside)
   Genes: BP2202

50. dITP + H2O <=> 2'-Deoxyinosine 5'-phosphate + Diphosphate, EC 3.6.1.66
   H2O + dITP <=> Diphosphate + 2'-Deoxyinosine 5'-phosphate  (inside)
   Genes: BP1593

51. ATP + H2O <=> AMP + Diphosphate, EC 3.6.1.9, 3.6.1.8
   H2O + ATP <=> Diphosphate + AMP  (inside)
   Genes: BP2314

52. AMP + H2O <=> Adenosine + Orthophosphate, EC 3.1.3.5
   H2O + AMP <=> Adenosine + Orthophosphate  (inside)
   Genes: BP1719

53. ATP + Adenosine <=> ADP + AMP, EC 2.7.1.74, 2.7.1.20
   Adenosine + ATP <=> AMP + ADP  (inside)
   Genes: BP2993

54. ATP + GTP <=> AMP + Guanosine 3'-diphosphate 5'-triphosphate, EC 2.7.6.5
   ATP + GTP <=> AMP + Guanosine 3'-diphosphate 5'-triphosphate  (inside)
   Genes: BP3587

55. Guanosine 3'-diphosphate 5'-triphosphate + H2O <=> Guanosine 3',5'-bis(diphosphate) + Orthophosphate, EC 3.6.1.40, 3.6.1.11
   H2O + Guanosine 3'-diphosphate 5'-triphosphate <=> Guanosine 3',5'-bis(diphosphate) + Orthophosphate  (inside)
   Genes: BP1073

56. dAMP + H2O <=> Deoxyadenosine + Orthophosphate, EC 3.1.3.89, 3.1.3.5
   H2O + dAMP <=> Deoxyadenosine + Orthophosphate  (inside)
   Genes: BP1719

57. Deoxyadenosine + H2O <=> Deoxyinosine + Ammonia, EC 3.5.4.4
   Deoxyadenosine + H2O <=> Ammonia + Deoxyinosine  (inside)
   Genes: BP1148

58. ATP + Sulfate <=> Diphosphate + Adenylyl sulfate, EC 2.7.7.4
   ATP + Sulfate <=> Diphosphate + Adenylyl sulfate  (inside)
   Genes: BP0970A

59. ATP + AMP <=> 2 ADP, EC 2.7.4.3
   AMP + ATP <=> 2 ADP  (inside)
   Genes: BP2769

60. ATP + 5-Phosphoribosylamine + Glycine <=> ADP + Orthophosphate + 5'-Phosphoribosylglycinamide, EC 6.3.4.13
   Glycine + ATP + 5-Phosphoribosylamine <=> 5'-Phosphoribosylglycinamide + ADP + Orthophosphate  (inside)
   Genes: BP2309

61. P1,P4-Bis(5'-adenosyl)tetraphosphate + H2O <=> 2 ADP, EC 3.6.1.41
   H2O + P1,P4-Bis(5'-adenosyl)tetraphosphate <=> 2 ADP  (inside)
   Genes: BP0324

Subsystem: Purine metabolism